One subsystem of 1196178.3 (emmamglass/PATHGENN), a genome-scale metabolic model of Listeria monocytogenes serotype 1/2a str. 98-2035: 7 reactions and 16 genes.
The model file names no subsystems; reactions are grouped by the subsystem or pathway that their identifiers have in BiGG, VMH, KEGG or MetaCyc, so a group may be only a fragment of its pathway.
Identifiers like lwi:UE46_00685 are KEGG genes, often of other species, which seem to stand in for this genome's matching genes.

reaction | equation | compartment | EC | gene rule | PMID
Phosphoglycolate Phosphatase, Glyoxysomal | 2-Phosphoglycolate + H2O => Glycolate + Phosphate | cytosol | 3.1.3.18 | lwi:UE46_00685 or lsi:HN6_01249 | -
Glycolate dehydrogenase (NAD) | NAD + Glycolate <=> Glyoxalate + NADH + H+ | cytosol | 1.1.1.26, 1.1.1.29, 1.1.99.14 | kro:BVG79_p1000110 or lmn:LM5578_2936 | -
2-Keto-4-Hydroxyglutaric Aldolase | 4-Hydroxy-2-oxoglutarate <=> Pyruvate + Glyoxalate | cytosol | 4.1.3.16, 4.1.3.42 | lmr:LMR479A_2079 | -
Aminomethyltransferase | Glycine + Tetrahydrofolate + NAD <=> 5-10-Methylenetetrahydrofolate + NADH + CO2 + NH3 | cytosol | 1.4.4.2, 1.8.1.4, 2.1.2.10 | lmo:lmo2425 or lmn:LM5578_1488 or lmt:LMRG_00798 or lmo:lmo1350 or lmn:LM5578_1511 or lmo:lmo1055 | -
Hydroxypyruvate Aldose-Ketose-Isomerase | Hydroxypyruvate <=> Tartronate semialdehyde | cytosol | 5.3.1.22 | cohn:KCTCHS21_10200 | -
CAT | 2 H2O2 => 2 H2O + O2 | cytosol | 1.11.1.21, 1.11.1.6 | rsa:RSal33209_0845 or lmn:LM5578_0074 | -
Nad+ Oxidoreductase | NAD + Formate => NADH + CO2 | cytosol | 1.17.1.9, 1.2.1.2 | lmn:LM5578_2783 or mff:MFFC18_30690 | -

Genes: lwi:UE46_00685, lsi:HN6_01249, lmo:lmo2425, lmn:LM5578_1488, lmt:LMRG_00798, lmo:lmo1350, lmn:LM5578_1511, lmo:lmo1055, cohn:KCTCHS21_10200, rsa:RSal33209_0845, lmn:LM5578_0074, kro:BVG79_p1000110, lmn:LM5578_2936, lmn:LM5578_2783, mff:MFFC18_30690, lmr:LMR479A_2079

Subsystem: Glyoxylate and dicarboxylate metabolism